KBase model GCF_000311765.1, a genome-scale metabolic model of Gluconobacter oxydans H24: subsystems with one or two reactions
The model file names no subsystems; reactions are grouped by the subsystem or pathway that their identifiers have in BiGG, VMH, KEGG or MetaCyc, so a group may be only a fragment of its pathway.

Cysteine Metabolism
- H2O + ATP + GTP + Sulfate <=> Phosphate + PPi + GDP + H+ + APS in the cytosol. Sulfate adenyltransferase, encoded by B932_RS05815 and B932_RS05810.
- H2S2O3 + O-Acetyl-L-serine + trdrd => Acetate + H+ + Sulfite + L-Cysteine + trdox in the cytosol. O3-acetyl-L-serine:thiosulfate 2-amino-2-carboxyethyltransferase (reducing, L-cysteine-forming) (EC 2.5.1.47, 2.5.1.49), encoded by B932_RS02070 and B932_RS03560.

glycerol-3-phosphate to cytochrome bo oxidase electron transfer
- Glycerol-3-phosphate + Ubiquinone-8 => Glycerone-phosphate + Ubiquinol-8 in the cytosol. sn-glycerol 3-phosphate:ubiquinone-8 oxidoreductase (EC 1.1.5.3, 1.1.99.5), encoded by B932_RS16050.
- Glycerol-3-phosphate + 2-Demethylmenaquinone 8 => Glycerone-phosphate + 2-Demethylmenaquinol 8 in the cytosol. anaerobic glycerol-3-phosphate dehydrogenase (EC 1.1.5.3, 1.1.99.5), encoded by B932_RS16050.

superpathway of (Kdo)2-lipid A biosynthesis
- D-Arabinose5-phosphate <=> D-Ribulose5-phosphate in the cytosol. D-arabinose-5-phosphate aldose-ketose-isomerase (EC 5.3.1.13), encoded by B932_RS01015.

(aminomethyl)phosphonate degradation
- H2O + PPi => 2 Phosphate + H+ in the cytosol. diphosphate phosphohydrolase (EC 3.6.1.1), encoded by B932_RS06715.

Taurine and hypotaurine metabolism
- ATP + Acetate <=> ADP + Acetylphosphate in the cytosol. ATP:acetate phosphotransferase (EC 2.7.2.1, 2.7.2.15), encoded by B932_RS14250.

Transport, Vacuolar
- H2O [cytosol] => H2O [extracellular space]. H2Ot5, no gene assigned.
- L-Lysine [cytosol] + H+ [extracellular space] <=> L-Lysine [extracellular space] + H+ [cytosol]. L-lysine transport out via proton antiport reversible, encoded by B932_RS03525.

Inositol phosphate metabolism
- H2O + Inositol 1-phosphate => Phosphate + L-Inositol in the cytosol. 1D-myo-Inositol 1-phosphate phosphohydrolase (EC 3.1.3.25), encoded by B932_RS10110 and B932_RS16270.
- H2O + Inositol 4-phosphate => Phosphate + L-Inositol in the cytosol. 1D-myo-Inositol 4-phosphate phosphohydrolase (EC 3.1.3.25), encoded by B932_RS10110 and B932_RS16270.

Purine and Pyrimidine Biosynthesis
- S-Dihydroorotate + Menaquinone 8 => Orotate + Menaquinol 8 in the cytosol. dihydroorotic acid (menaquinone-8) (EC 1.3.3.1), encoded by B932_RS08880.

Methane metabolism
- H2O + D-fructose-1,6-bisphosphate => Phosphate + D-fructose-6-phosphate in the cytosol. D-Fructose-1,6-bisphosphate 1-phosphohydrolase (EC 3.1.3.11), encoded by B932_RS02480.
- D-fructose-1,6-bisphosphate <=> Glycerone-phosphate + Glyceraldehyde3-phosphate in the cytosol. D-fructose-1,6-bisphosphate D-glyceraldehyde-3-phosphate-lyase (glycerone-phosphate-forming) (EC 4.1.2.13), encoded by B932_RS06595 or B932_RS06165.

Naphthalene degradation
- Succinyl-CoA + Naphthyl-2-methyl-succinic acid <=> Succinate + Naphthyl-2-methyl-succinyl-CoA in the cytosol. rxn04713 (EC 2.8.3.-), encoded by B932_RS03125.

Cyanoamino acid metabolism
- L-Glutamate + L-3-Cyanoalanine <=> H2O + gamma-Glutamyl-beta-cyanoalanine in the cytosol. (5-Glutamyl)-peptide:amino-acid 5-glutamyltransferase (EC 2.3.2.2), encoded by B932_RS02405 and B932_RS03045 and B932_RS03830.

Vitamin B12 metabolism
- 0.5 O2 + H+ + Precorrin 3A <=> Precorrin 3B in the cytosol. Precorrin 3A + Oxygen <=> Precorrin 3B, encoded by B932_RS13675.

glycerol degradation I
- Glycerol [cytosol] <=> Glycerol [extracellular space]. glycerol transport in/out via diffusion reversible, encoded by B932_RS16045.

superpathway of phospholipid biosynthesis I (bacteria)
- Glycerol-3-phosphate + strcoa => CoA + 1-octadecanoyl-sn-glycerol 3-phosphate in the cytosol. acyl-CoA:sn-glycerol-3-phosphate 1-O-acyltransferase (EC 2.3.1.15), encoded by B932_RS04025 and B932_RS11285.

Peptidoglycan Metabolism
- ATP + NH3 + Undecaprenyl-diphospho-N-acetylmuramoyl-(N-acetylglucosamine)-L-alanyl-D-glutamyl-L-lysyl-D-alanyl-D-alanine => ADP + Phosphate + H+ + Undecaprenyl-diphospho-N-acetylmuramoyl-(N-acetylglucosamine)-L-alanyl-D-glutaminyl-L-lysyl-D-alanyl-D-alanine in the cytosol. Undecaprenyl-diphospho-N-acetylmuramoyl-(N-acetylglucosamine)- (EC 6.3.1.2), encoded by B932_RS04775.

1,3-propanediol biosynthesis (engineered)
- D-Glucose [extracellular space] + H+ [extracellular space] <=> D-Glucose [cytosol] + H+ [cytosol]. D-glucose transport in via proton symport, encoded by B932_RS01065.

superoxide radicals degradation
- 2 H+ + 2 O2- => O2 + H2O2 in the cytosol. Superoxide:superoxide oxidoreductase (EC 1.15.1.1), encoded by B932_RS01280 or B932_RS07340.

Tryptophan metabolism
- L-Tryptophan + H+ => CO2 + Tryptamine in the cytosol. L-Tryptophan decarboxy-lyase (EC 4.1.1.105, 4.1.1.28), encoded by B932_RS11610.
- H+ + Indolepyruvate => CO2 + Indoleacetaldehyde in the cytosol. 3-(indol-3-yl)pyruvate carboxy-lyase [(2-indol-3-yl)acetaldehyde-forming] (EC 4.1.1.43, 4.1.1.74), encoded by B932_RS11610.

superpathway of chorismate metabolism
- H2O + GTP => Formate + H+ + 7,8-Dihydroneopterin 3'-triphosphate in the cytosol. GTP 7,8-8,9-dihydrolase (EC 3.5.4.16), encoded by B932_RS02380.
- 1-4-Dihydroxy-2-naphthoate + Farnesylfarnesylgeraniol => CO2 + PPi + 2-Demethylmenaquinol 8 in the cytosol. 1,4-dihydroxy-2-naphthoate octaprenyltransferase (EC 2.5.1.74), no gene assigned.

choline-O-sulfate degradation
- H2O + Choline sulfate => Sulfate + H+ + Choline in the cytosol. Choline sulfate sulfohydrolase (EC 3.1.6.6), encoded by B932_RS14890 and B932_RS14885.

TCA cycle VII (acetate-producers)
- L-Malate + Ubiquinone-8 => Oxaloacetate + Ubiquinol-8 in the cytosol. FAD-dependent malate dehydrogenase (EC 1.1.5.4, 1.1.99.16), encoded by B932_RS16035.

Galactose metabolism
- UDP-glucose <=> UDP-galactose in the cytosol. UDPglucose 4-epimerase (EC 5.1.3.2), encoded by B932_RS04475 and B932_RS05225.
- H2O + Sucrose => D-Glucose + D-Fructose in the cytosol. sucrose glucohydrolase (EC 3.2.1.10, 3.2.1.20, 3.2.1.48), encoded by B932_RS03890.

Oxidoreduction of electron transfer metabolites
- NADH [cytosol] + 4.5 H+ [cytosol] + Ubiquinone-8 [cytosol] <=> NAD [cytosol] + 3.5 H+ [extracellular space] + Ubiquinol-8 [cytosol]. NADH dehydrogenase (ubiquinone-8 & 3.5 protons) (EC 1.6.5.3), encoded by B932_RS08720 and B932_RS08740 and B932_RS08710 and B932_RS08745 and B932_RS08765 and B932_RS08770 and B932_RS08735 and B932_RS08715 and B932_RS08755 and B932_RS08750 and B932_RS08730 and B932_RS08725 and B932_RS08760.

rubber biosynthesis
- Isopentenyldiphosphate + Farnesyldiphosphate => PPi + H+ + trans,trans,cis-Geranylgeranyl diphosphate in the cytosol. Farnesyl diphosphate:Isopentenyl diphosphate farnesyl cistransferase (EC 2.5.1.-), encoded by B932_RS01210.

Lipid A-core biosynthesis (E. coli K-12)
- 3 H+ + kdo2-lipid a + ADP-L-glycero-D-manno-heptose => ADP + heptosyl-kdo2-lipidA in the cytosol. heptosyltransferase I (LPS core synthesis) (EC 2.4.-.-), no gene assigned.
- ADP-L-glycero-D-manno-heptose + heptosyl-kdo2-lipidA <=> ADP + heptosyl-heptosyl-kdo2-lipidA in the cytosol. heptosyltransferase II (LPS core synthesis) (EC 2.-.-.-), encoded by B932_RS06395 and B932_RS00090.

Alanine and Aspartate Metabolism
- H2O + FAD + H+ + D-Alanine <=> NH3 + Pyruvate + FADH2 in the cytosol. D-Amino acid dehydrogenase (EC 1.4.99.1), encoded by B932_RS13970 and B932_RS15725 and B932_RS03405.

heterolactic fermentation
- NAD + 6-Phospho-D-gluconate <=> NADH + CO2 + D-Ribulose5-phosphate in the cytosol. rxn11040 (EC 1.1.1.343, 1.1.1.44), encoded by B932_RS01550.

ATP biosynthesis
- ADP [cytosol] + Phosphate [cytosol] + 4 H+ [extracellular space] <=> H2O [cytosol] + ATP [cytosol] + 3 H+ [cytosol]. F(1)-ATPase (EC 3.6.3.14, 7.1.2.2), encoded by B932_RS04700 and B932_RS03760 and B932_RS03755 and B932_RS03765 and B932_RS03750 and B932_RS03745.

adenosylcobalamin biosynthesis II (aerobic)
- S-Adenosyl-L-methionine + UroporphyrinogenIII <=> S-Adenosyl-homocysteine + H+ + Precorrin 1 in the cytosol. S-adenosyl-L-methionine:uroporphyrinogen-III C-methyltransferase (EC 2.1.1.107), encoded by B932_RS16165.
- S-Adenosyl-L-methionine + Precorrin 1 <=> S-Adenosyl-homocysteine + Precorrin 2 in the cytosol. S-adenosyl-L-methionine:precorrin-1 C-methyltransferase (EC 2.1.1.107), encoded by B932_RS16165.

D-Alanine metabolism
- L-Alanine <=> D-Alanine in the cytosol. alanine racemase (EC 5.1.1.1), encoded by B932_RS04410.
- ATP + 2 D-Alanine => ADP + Phosphate + H+ + Ala-Ala in the cytosol. D-AlanineD-Alanine ligase (ADP-forming) (EC 6.3.2.4), no gene assigned.

Tyrosine metabolism
- H+ + L-Tyrosine => CO2 + Tyramine in the cytosol. L-tyrosine carboxy-lyase (tyramine-forming) (EC 4.1.1.25, 4.1.1.28), encoded by B932_RS11610.

superpathway of methylglyoxal degradation
- D-Lactate + Ubiquinone-8 => Pyruvate + Ubiquinol-8 in the cytosol. D-lactate dehydrogenase (EC 1.1.-.-, 1.1.2.4, 1.1.5.-), encoded by B932_RS04110.

aerobic respiration I (cytochrome c)
- NADH + H+ + Ubiquinone-8 => NAD + Ubiquinol-8 in the cytosol. dihydronicotinamide adenine dinucleotide-coenzyme Q reductase (EC 1.6.5.2, 1.6.5.3, 1.6.5.9), encoded by B932_RS01720 and B932_RS13100.
- Succinate + Ubiquinone-8 <=> Fumarate + Ubiquinol-8 in the cytosol. fumarate reductase complex (i.e. FRD, involved in anaerobic respiration, repressed in aerobic respiration) (EC 1.3.5.1, 1.3.99.1), encoded by B932_RS14555 or B932_RS14555.

Synthesis and degradation of ketone bodies
- NAD + (R)-3-Hydroxybutanoate <=> NADH + H+ + Acetoacetate in the cytosol. (R)-3-Hydroxybutanoate:NAD+ oxidoreductase (EC 1.1.1.30), encoded by B932_RS07945.

enterobacterial common antigen biosynthesis
- UDP-N-acetylglucosamine + Undecaprenylphosphate <=> UMP + Undecaprenyl diphospho N-acetyl-glucosamine in the cytosol. UDP-N-acetyl-D-glucosamine:undecaprenyl-phosphate N-acetyl-D-glucosamine phosphotransferase (EC 2.7.8.33), encoded by B932_RS00290.

long-chain fatty acid activation
- ATP + CoA + ocdca => PPi + AMP + H+ + strcoa in the cytosol. acyl-coenzyme A ligase (EC 6.2.1.3), encoded by B932_RS14500.
- ATP + CoA + Myristic acid => PPi + AMP + H+ + Myristoyl-CoA in the cytosol. acyl-coenzyme A ligase (EC 6.2.1.3), encoded by B932_RS14500.

Carbon fixation pathways in prokaryotes
- Fumarate + FADH2 => FAD + Succinate + H+ in the cytosol. Succinate:(acceptor) oxidoreductase (EC 1.3.99.1), encoded by B932_RS14555.

superpathway of cytosolic glycolysis (plants), pyruvate dehydrogenase and TCA cycle
- NAD + CoA + 2-Oxoglutarate <=> NADH + CO2 + Succinyl-CoA in the cytosol. 2-Oxoglutarate dehydrogenase complex (EC 1.2.1.M9, 1.2.4.2, 1.8.1.4), encoded by B932_RS06030 or B932_RS04950.

trehalose biosynthesis I
- UDP-glucose + D-glucose-6-phosphate <=> UDP + Trehalose 6-phosphate in the cytosol. UDPglucose:D-glucose-6-phosphate 1-alpha-D-glucosyltransferase (EC 2.4.1.15), encoded by B932_RS04670.

Nucleotide Metabolism
- AMP + Triphosphate <=> ADP + PPi in the cytosol. adenylate kinase (Inorganic triphosphate), encoded by B932_RS09475.

Aminobenzoate degradation
- H2O + 4-Nitrophenyl phosphate => Phosphate + PNP in the cytosol. 4-Nitrophenyl phosphate phosphohydrolase (EC 3.1.3.1, 3.1.3.2, 3.1.3.41), encoded by B932_RS13445.

superpathway of histidine, purine, and pyrimidine biosynthesis
- S-Dihydroorotate + Ubiquinone-8 => Orotate + Ubiquinol-8 in the cytosol. (S)-dihydroorotate:quinone oxidoreductase (EC 1.3.3.1, 1.3.5.2), encoded by B932_RS08880.

Transport, Outer Membrane Porin
- K+ [extracellular space] <=> K+ [cytosol]. Potassium uptake (EC 1.A.1.-.-), encoded by B932_RS00955 and B932_RS05890 and B932_RS08870.

Respiration
- NADP + H+ + Reducedferredoxin <=> NADPH + Oxidizedferredoxin in the cytosol. Ferredoxin:NADP+ oxidoreductase (EC 1.18.1.2), encoded by B932_RS00715.

pyruvate fermentation to ethanol II
- Pyruvate + H+ <=> CO2 + Acetaldehyde in the cytosol. pyruvate carboxy-lyase (acetaldehyde-forming) (EC 4.1.1.1), encoded by B932_RS08690.

pentose phosphate pathway (oxidative branch) I
- NADP + D-glucose-6-phosphate <=> NADPH + H+ + 6-phospho-D-glucono-1-5-lactone in the cytosol. D-glucose-6-phosphate:NADP+ 1-oxidoreductase (EC 1.1.1.363, 1.1.1.49), encoded by B932_RS10970.

Fatty acid activation
- ATP + CoA + octadecenoate => PPi + AMP + Octadecenoyl-CoA in the cytosol. fatty-acid--CoA ligase (octadecenoate), encoded by B932_RS14500.

Fatty acid synthesis
- 15 NADPH + Acetyl-CoA + 22 H+ + 8 Malonyl-CoA => 7 H2O + 15 NADP + 9 CoA + 8 CO2 + octadecenoate in the cytosol. b-ketoacyl synthetase (n-C18:1), no gene assigned.

Toluene degradation
- H2O + NADP + p-Hydroxybenzaldehyde => NADPH + 2 H+ + 4-Hydroxybenzoate in the cytosol. 4-Hydroxybenzaldehyde:NADP+ oxidoreductase (EC 1.2.1.7), no gene assigned.

L-lysine biosynthesis I
- Pyruvate + L-Aspartate4-semialdehyde => 2 H2O + H+ + Dihydrodipicolinate in the cytosol. L-Aspartate-4-semialdehyde hydro-lyase (adding pyruvate and cyclizing) (EC 4.2.1.52), no gene assigned.

Transport, extracellular
- Ca2+ [extracellular space] + H+ [cytosol] => Ca2+ [cytosol] + H+ [extracellular space]. calcium transport in/out via proton antiporter (EC 2.A.19.-.-), no gene assigned.

Valine, leucine, and isoleucine metabolism
- NAD + 2-Isopropylmalate => NADH + CO2 + 4MOP in the cytosol. 3-isopropylmalate dehydrogenase, no gene assigned.

L-leucine degradation I
- NAD + CoA + 4MOP => NADH + CO2 + Isovaleryl-CoA in the cytosol. 4-methyl-2-oxopentanoate:NAD+ oxidoreductase (CoA-mehtylpropanoylating) (EC 1.2.1.25), no gene assigned.

Lipids
- 12 NADPH + Acetyl-CoA + 17 H+ + 6 Malonyl-CoA => 5 H2O + 12 NADP + 7 CoA + 6 CO2 + Myristic acid in the cytosol. b-ketoacyl synthetase (n-C14:0), no gene assigned.

Threonine and Lysine Metabolism
- NADPH + NH3 + 2 H+ + tetrahydrodipicolinate => NADP + meso-2,6-Diaminopimelate in the cytosol. diaminopimelate dehydrogenase, no gene assigned.

L-isoleucine degradation I
- NAD + CoA + 3MOP => NADH + CO2 + 2-Methylbutyryl-CoA in the cytosol. (S)-3-methyl-2-oxopentanoate:NAD+ 2-oxidoreductase (CoA-methylbutanoylating) (EC 1.2.1.-, 1.2.1.25), no gene assigned.

Teichoic acid biosynthesis
- Isopentenyldiphosphate + all-trans-Hexaprenyl diphosphate => PPi + H+ + all-trans-Heptaprenyl diphosphate in the cytosol. trans-hexaprenyltranstransferase (EC 2.5.1.-, 2.5.1.30), no gene assigned.